ppGpp biosynthesis in Lactobacillus gasseri ATCC 33323 = JCM 1131
Subsystem of Generated by homology with MetaCyc database (JunGeng/Microbiota-D3), a genome-scale metabolic model of Lactobacillus gasseri ATCC 33323 = JCM 1131. It holds 3 reactions and 1 gene.

1. guanosine 3'-diphosphate 5'-triphosphate 3'-diphosphatase, EC 3.1.7.2
   pppGpp + H2O → GTP + diphosphate + H+  (system)
   Genes: LGAS_RS04215
   Evidence: PMID 365225

2. GDP diphosphokinase;GDP pyrophosphokinase, EC 2.7.6.5
   ATP + GDP → AMP + ppGpp  (system)
   Genes: LGAS_RS04215

3. guanosine-3',5'-bis(diphosphate) 3'-diphosphatase, EC 3.1.7.2
   ppGpp + H2O → GDP + diphosphate + H+  (system)
   Genes: LGAS_RS04215